One subsystem of SRR9220769.asm1 (Gibbons-Lab/2021_microbiome_course_data), a genome-scale metabolic model of an organism or community that the file does not name: 51 reactions and 20 genes.
The model file names no subsystems; reactions are grouped by the subsystem or pathway that their identifiers have in BiGG, VMH, KEGG or MetaCyc, so a group may be only a fragment of its pathway.

- 3-Methyl-2-oxobutanoate + H+ + Nicotinamide adenine dinucleotide - reduced <=> 2 hydroxy 3 methyl butanoate + Nicotinamide adenine dinucleotide in the cytosol. 2 hydroxy 3 methylbutanoate dehydrogenase, encoded by k141_17_16.
- (S)-3-Methyl-2-oxopentanoate + H+ + Nicotinamide adenine dinucleotide - reduced <=> 2 hydroxy 3 methyl pentanoate + Nicotinamide adenine dinucleotide in the cytosol. 2 hydroxy 3 methylpentanoate dehydrogenase, encoded by k141_17_16.
- 2 methylbutyraldehyde + H2O + Nicotinamide adenine dinucleotide <=> 2 methyl butanoic acid + 2 H+ + Nicotinamide adenine dinucleotide - reduced in the cytosol. 2 methylbutanal dehydrogenase acid forming, no gene assigned.
- (S)-2-Acetolactate + Thiamine diphosphate <=> Hydroxy ethyl Thiamin diphosphate + Pyruvate in the cytosol. Acetolactate synthase (EC 2.2.1.6), encoded by k141_0_25.
- O-Acetyl-L-serine + Reduced thioredoxin + Thiosulfate => Acetate + L-Cysteine + Sulfite + Oxidized thioredoxin + H+ in the cytosol. O3-Acetyl-L-serine acetate-lyase (adding hydrogen sulfide), encoded by k141_12_47.
- 2-Oxoglutarate + L-Cysteine => L-Glutamate + Mercaptopyruvate in the cytosol. Aspartate transaminase, encoded by k141_0_146.
- Ala L glu L + H2O <=> L-Alanine + L-Glutamate in the cytosol. Aminopeptidase, encoded by k141_44_90.
- Ala-Gln + H2O <=> L-Alanine + L-Glutamine in the cytosol. Aminopeptidase, encoded by k141_44_90.
- Ala L asp L + H2O <=> L-Alanine + L-Aspartate in the cytosol. Aminopeptidase, encoded by k141_44_90.
- H2O + H+ + Met L ala L C8H16N2O3S <=> L-Alanine + L-Methionine in the cytosol. Aminopeptidase, encoded by k141_44_90.
- Ala-L-Thr-L + H2O <=> L-Alanine + L-Threonine in the cytosol. Aminopeptidase, encoded by k141_44_90.
- L-alanylglycine + H2O <=> L-Alanine + Glycine in the cytosol. Aminopeptidase, encoded by k141_44_90.
- Ala-Leu + H2O <=> L-Alanine + L-Leucine in the cytosol. Aminopeptidase, encoded by k141_44_90.
- Ala-His + H2O <=> L-Alanine + L-Histidine in the cytosol. Aminopeptidase, encoded by k141_44_90.
- Gly-Leu + H2O <=> Glycine + L-Leucine + H+ in the cytosol. Gly-Leu aminopeptidase, encoded by k141_44_90.
- Gly asn L + H2O <=> L-Asparagine + Glycine in the cytosol. Aminopeptidase, encoded by k141_44_90.
- Gly asp L + H2O <=> L-Aspartate + Glycine in the cytosol. Aminopeptidase, encoded by k141_44_90.
- L-Arogenate + Oxaloacetate <=> L-Aspartate + Prephenate + H+ in the cytosol. L-Aspartate 2-oxoglutarate aminotransferase, no gene assigned.
- Gly-Gln + H2O <=> L-Glutamine + Glycine in the cytosol. Aminopeptidase, encoded by k141_44_90.
- 2 ATP + L-Glutamine + H2O + Bicarbonate => 2 ADP + Carbamoyl phosphate + L-Glutamate + 2 H+ + Phosphate in the cytosol. Carbamoyl-phosphate synthase (glutamine-hydrolysing), encoded by k141_12_87 and k141_12_88.
- Carbamoyl phosphate + Ornithine <=> L-Citrulline + H+ + Phosphate in the cytosol. Ornithine carbamoyltransferase, encoded by k141_6_109.
- Gly glu L + H2O <=> L-Glutamate + Glycine in the cytosol. Aminopeptidase, encoded by k141_44_90.
- N2-Acetyl-L-ornithine + L-Glutamate <=> N-Acetyl-L-glutamate + Ornithine in the cytosol. Ornithine transacetylase (EC 2.3.1.35), no gene assigned. Rhea 15349, 15350; KEGG R02282; MetaNetX MNXR102221.
- Ornithine => Ammonium + L-Proline in the cytosol. Ornithine cyclodeaminase, encoded by k141_3_64.
- Gly-Met + H2O <=> Glycine + L-Methionine in the cytosol. Aminopeptidase, encoded by k141_44_90.
- Gly-Cys + H2O <=> L-Cysteine + Glycine + H+ in the cytosol. Gly-Cys aminopeptidase, encoded by k141_44_90.
- Gly-Phe + H2O <=> Glycine + L-Phenylalanine + H+ in the cytosol. Gly-Phe aminopeptidase, encoded by k141_44_90.
- Gly-Tyr + H2O <=> Glycine + L-Tyrosine + H+ in the cytosol. Gly-Try aminopeptidase, encoded by k141_44_90.
- Glyceraldehyde 3-phosphate + L-Glutamine + D-Ribulose 5-phosphate => L-Glutamate + 3 H2O + H+ + Phosphate + Pyridoxal 5'-phosphate in the cytosol. Pyridoxal-5-phosphate synthase, no gene assigned.
- H2O + L-Threonine O-3-phosphate <=> Phosphate + L-Threonine in the cytosol. Phospho-threonine phosphatase, encoded by k141_26_25.
- Gly pro L C7H12N2O3 + H2O => Glycine + H+ + L-Proline in the cytosol. Aminopeptidase, encoded by k141_44_90.
- H2O + Proline-histidine-glutamine tripeptide => L-Glutamate + L-Histidine + L-Proline in the cytosol. Aminopeptidase, encoded by k141_44_90.
- H2O + Lysine-glutamine-glycine tripeptide => L-Glutamate + Glycine + L-Lysine in the cytosol. Aminopeptidase, encoded by k141_44_90.
- Glycine-glycine-glutamine tripeptide + H2O => L-Glutamine + 2 Glycine in the cytosol. Aminopeptidase, encoded by k141_44_90.
- H2O + Serine-glutamine-glycine tripeptide => L-Glutamate + Glycine + L-Serine in the cytosol. Aminopeptidase, encoded by k141_44_90.
- 4-Phospho-L-aspartate + Nicotinamide adenine dinucleotide phosphate - reduced + H+ <=> L-Aspartate 4-semialdehyde + Nicotinamide adenine dinucleotide phosphate + Phosphate in the cytosol. Aspartate-semialdehyde dehydrogenase, encoded by k141_35_17.
- O-Acetyl-L-serine + L-Homocysteine => Acetate + L-Cystathionine + H+ in the cytosol. Cystathionine gamma-lyase, encoded by k141_35_3 and k141_35_4.
- D-Erythrose 4-phosphate + H2O + Phosphoenolpyruvate => 2-Dehydro-3-deoxy-D-arabino-heptonate 7-phosphate + Phosphate in the cytosol. 3-deoxy-D-arabino-heptulosonate 7-phosphate synthetase, encoded by k141_35_34.
- 2-Dehydro-3-deoxy-D-arabino-heptonate 7-phosphate => 3-Dehydroquinate + Phosphate in the cytosol. 3-dehydroquinate synthase, encoded by k141_35_35.
- 2-Methylbutanoyl-CoA + Phosphate => 2 methylbutanoyl p + Coenzyme A in the cytosol. 2 oxobutanoyl coa phosphotransacetylation, encoded by k141_23_313.
- 2 methylbutanoyl p + ADP => 2 methyl butanoic acid + ATP in the cytosol. 2 methylbutanoyl p acyl kinase, encoded by k141_46_3.
- Isovaleryl-CoA + Phosphate => Coenzyme A + Isovaleryl phosphate in the cytosol. Isovaleryl coa phosphotransacetylation, encoded by k141_23_313.
- ADP + Isovaleryl phosphate => 3 methylbutanoic acid + ATP in the cytosol. Isovaleryl p acyl kinase, encoded by k141_46_3.
- Isobutyryl-CoA + Phosphate => Coenzyme A + Isobutyryl phosphate in the cytosol. Isobutyryl phosphotransacetylase, encoded by k141_23_313.
- ADP + Isobutyryl phosphate => 2 methylpropanoic acid + ATP in the cytosol. Isobutyryl p acyl kinase, encoded by k141_46_3.
- 2 methylpropanoic acid [cytosol] + H+ [cytosol] <=> 2 methylpropanoic acid [extracellular space] + H+ [extracellular space]. 2 methylpropanoic acid transport H symport, no gene assigned.
- ATP + Shikimate => ADP + Shikimate 5-phosphate + H+ in the cytosol. Shikimate kinase, encoded by k141_35_39.
- Phosphoenolpyruvate + Shikimate 5-phosphate <=> 5-O-(1-Carboxyvinyl)-3-phosphoshikimate + Phosphate in the cytosol. 3-phosphoshikimate 1-carboxyvinyltransferase, encoded by k141_35_38.
- 5-O-(1-Carboxyvinyl)-3-phosphoshikimate => Chorismate + Phosphate in the cytosol. Chorismate synthase, encoded by k141_35_36.
- H2O + O-Phospho-L-homoserine => Phosphate + L-Threonine in the cytosol. Threonine synthase, no gene assigned.
- H2O + L-Histidinol phosphate => L-Histidinol + Phosphate in the cytosol. Histidinol-phosphatase, no gene assigned.

Subsystem: Amino Acid Metabolism